Staphylococcus aureus subsp. aureus JH9 SEED model (ModelSEED/ProjectNotebooks): Leucine Degradation and HMG-CoA Metabolism
Organism: Staphylococcus aureus subsp. aureus JH9
4 reactions and 4 genes.

reaction | equation | compartment | EC | gene rule | PMID
L-Leucine:2-oxoglutarate aminotransferase | 2-Oxoglutarate + L-Leucine <=> L-Glutamate + 4MOP | cytosol | 2.6.1.6 | peg.2534 | -
rxn07432 | TPP + H+ + 4MOP => CO2 + 3-Methyl-1-hydroxybutyl-TPP | cytosol | 1.2.4.4 | peg.162 and peg.161 | -
rxn07433 | Lipoamide + 3-Methyl-1-hydroxybutyl-TPP <=> TPP + S-(3-Methylbutanoyl)-dihydrolipoamide-E | cytosol | 1.2.4.4 | peg.162 and peg.161 | -
3-methylbutanoyl-CoA:enzyme N6-(dihydrolipoyl)lysine | Dihydrolipoamide + Isovaleryl-CoA <=> CoA + S-(3-Methylbutanoyl)-dihydrolipoamide-E | cytosol | 2.3.1.168 | peg.160 | -

Genes: peg.2534, peg.162, peg.161, peg.160